One subsystem of output_orthofinder_from_CFT073 (PaulineGHG/aucomana), a genome-scale metabolic model of an organism or community that the file does not name: 7 reactions and 7 genes.

- CDP + a reduced thioredoxin -> dCDP + an oxidized thioredoxin + H2O in the cytosol. Ribonucleoside-diphosphate reductase 1, encoded by (UTI89_C3036) or (UTI89_C2515) or (UTI89_C3035) or (UTI89_C2516).
- dCDP + ATP -> dCTP + ADP in the cytosol. Nucleoside diphosphate kinase, encoded by UTI89_C2840.
- ATP + dTMP -> ADP + dTDP in the cytosol. Thymidylate kinase, encoded by UTI89_C1225.
- dTDP + ATP -> dTTP + ADP in the cytosol. Nucleoside diphosphate kinase, encoded by UTI89_C2840.
- UDP + a reduced thioredoxin -> dUDP + an oxidized thioredoxin + H2O in the cytosol. Ribonucleoside-diphosphate reductase 1, encoded by (UTI89_C3036) or (UTI89_C2515) or (UTI89_C3035) or (UTI89_C2516).
- dUDP + ATP -> dUTP + ADP in the cytosol. Nucleoside diphosphate kinase, encoded by UTI89_C2840.
- dUTP + H2O -> H+ + dUMP + diphosphate in the cytosol. Deoxyuridine 5'-triphosphate nucleotidohydrolase, encoded by UTI89_C4184.

Subsystem: pyrimidine deoxyribonucleotides de novo biosynthesis III